One subsystem of AGORA2 Streptococcus pneumoniae GA02254, a genome-scale metabolic model of Streptococcus pneumoniae GA02254, version 2.01: 10 reactions and 11 genes.

1. 6-phospho-beta-galactosidase, EC 3.2.1.85
   H2O + Lactose 6-phosphate <=> 6-Phospho-D-galactose + D-glucose  (cytosol)

2. 6-phospho-beta-galactosidase, EC 3.2.1.85
   H2O + Lactose 6-phosphate <=> 6-Phospho-D-galactose + beta D-glucose  (cytosol)
   Genes: SPAR1_RS08520
   MetaNetX MNXR59466

3. galactose-6-phosphate isomerase, EC 5.3.1.26
   6-Phospho-D-galactose <=> D-Tagatose 6-phosphate  (cytosol)
   Genes: SPAR1_RS08555 or SPAR1_RS08550
   MetaNetX MNXR55526

4. b-galactosidase, EC 3.2.1.23
   H2O + Lactose => D-Galactose + D-glucose  (cytosol)
   Genes: SPAR1_RS04240 or SPAR1_RS09905
   MetaNetX MNXR93705

5. Galactokinase, EC 2.7.1.6
   ATP + D-Galactose => ADP + D-galactopyranose 1-phosphate + H+  (cytosol)
   Genes: SPAR1_RS12510
   MetaNetX MNXR32659

6. Galactose-1-Phosphate Uridylyltransferase, EC 2.7.7.10, 2.7.7.64
   D-galactopyranose 1-phosphate + H+ + UTP <=> Diphosphate + UDP-D-galactose(2-)  (cytosol)
   Genes: SPAR1_RS12505
   Rhea 14212; KEGG R00502; MetaNetX MNXR100014

7. UDPglucose 4-Epimerase, EC 5.1.3.2
   UDPglucose <=> UDP-D-galactose(2-)  (cytosol)
   Genes: SPAR1_RS11475 or SPAR1_RS12575
   KEGG R00291; MetaNetX MNXR105057

8. UDPglucose-Hexose-1-Phosphate Uridylyltransferase, EC 2.7.7.12
   D-galactopyranose 1-phosphate + UDPglucose <=> D-Glucose 1-phosphate + UDP-D-galactose(2-)  (cytosol)
   KEGG R00955; MetaNetX MNXR105090

9. UTP-Glucose-1-Phosphate Uridylyltransferase, EC 2.7.7.9
   D-Glucose 1-phosphate + H+ + UTP <=> Diphosphate + UDPglucose  (cytosol)
   Genes: SPAR1_RS13675
   MetaNetX MNXR69105

10. Tagatose-bisphosphate aldolase, EC 4.1.2.40
   D-Tagatose 1,6-biphosphate <=> Dihydroxyacetone phosphate + Glyceraldehyde 3-phosphate  (cytosol)
   Genes: SPAR1_RS08540
   MetaNetX MNXR51075

Genes: SPAR1_RS08520, SPAR1_RS08555, SPAR1_RS08550, SPAR1_RS12510, SPAR1_RS12505, SPAR1_RS13675, SPAR1_RS04240, SPAR1_RS09905, SPAR1_RS08540, SPAR1_RS11475, SPAR1_RS12575

Subsystem: Galactose metabolism